Organism: Escherichia coli K-12 MG1655
Source: ECMDB

Proteins:
1-acyl-sn-glycerol-3-phosphate acyltransferase (plsC, b3018, P26647); Acyl carrier protein (acpP, b1094, P0A6A8); CDP-diacylglycerol--serine O-phosphatidyltransferase (pssA, b2585, P23830); Glycerol-3-phosphate acyltransferase (plsB, b4041, P0A7A7); Glycerol-3-phosphate dehydrogenase [NAD(P)+] (gpsA, b3608, P0A6S7); Phosphatidate cytidylyltransferase (cdsA, b0175, P0ABG1); Phosphatidylserine decarboxylase proenzyme (psd, b4160, P0A8K1)

Metabolites:
CDP-DG(12:0/19:1(9Z)); Carbon dioxide; Coenzyme A; Cytidine monophosphate; Cytidine triphosphate; DG(12:0/19:1(9Z)/0:0); DG(19:1(9Z)/18:1(9Z)/0:0); Dihydroxyacetone phosphate; Glycerol 3-phosphate; Hydrogen ion; L-Serine; LPA(18:1(9Z)/0:0); NADP; NADPH; Octadecenoyl-CoA (N-C18:1CoA); PE(12:0/19:iso); PS(12:0/19:iso); Pyrophosphate; Stearoyl-CoA

Reactions of these enzymes among the pathway's metabolites:
1. Dihydroxyacetone phosphate + Hydrogen Ion + NADPH => NADP + Glycerol 3-phosphate; enzyme: Glycerol-3-phosphate dehydrogenase [NAD(P)+] (gpsA)
2. DG(12:0/19:1(9Z)/0:0) + Cytidine triphosphate + Hydrogen Ion => CDP-DG(12:0/19:1(9Z)) + Pyrophosphate; enzyme: Phosphatidate cytidylyltransferase (cdsA)

Pathway: phospholipid biosynthesis CDP-DG(12:0/19:1(9Z)) III (PW001847)